Path2Models BMID000000141751: Polycyclic aromatic hydrocarbon degradation
Organism: Propionibacterium acnes (strain SK137)
3 reactions and 2 genes.
The model assigns no subsystems; reactions are grouped by the KEGG pathway of their KEGG reaction, so a group may be only a fragment of its pathway. Arrows are two-way because the pipeline did not curate directions.

- 1-phenanthrol + CH3-R <=> L-argininium(1+) + 1-methoxyphenanthrene in the intracellular. R05657 (EC 2.1.1.-), encoded by HMPREF0675_4120 or HMPREF0675_4593.
- CH3-R + 1-Hydroxy-6-methoxypyrene <=> 1,6-Dimethoxypyrene + L-argininium(1+) in the intracellular. R09180 (EC 2.1.1.-), encoded by HMPREF0675_4120 or HMPREF0675_4593.
- H(+) + S-adenosyl-L-homocysteine + 1-Methoxypyrene <=> S-adenosyl-L-methionine + 1-Hydroxypyrene in the intracellular. R09177 (EC 2.1.1.-), encoded by HMPREF0675_4120 or HMPREF0675_4593.

Genes: HMPREF0675_4120, HMPREF0675_4593